Streptococcus_pneumoniae_TIGR4_SEED_model (yw595/SEED): Sucrose Metabolism
Organism: Streptococcus pneumoniae TIGR4
4 reactions and 4 genes.

1. ATP:alpha-D-glucose-1-phosphate adenyltransferase (rxn00695), EC 2.7.7.27
   ATP + Glucose-1-phosphate <=> PPi + ADPglucose  (cytosol)
   Genes: peg.1040 and peg.1041

2. UTP:alpha-D-glucose-1-phosphate uridylyltransferase (rxn00213), EC 2.7.7.9
   UTP + Glucose-1-phosphate <=> PPi + UDP-glucose  (cytosol)
   Genes: peg.1958

3. ATP:D-glucose 6-phosphotransferase (rxn01169), EC 2.7.1.1
   ATP + beta-D-Glucose <=> ADP + beta-D-Glucose 6-phosphate  (cytosol)
   Genes: peg.620

4. ATP:D-glucose 6-phosphotransferase (rxn00216), EC 2.7.1.2
   ATP + D-Glucose <=> ADP + D-glucose-6-phosphate  (cytosol)
   Genes: peg.620